A KEGG organism pathway
Organism: Listeria monocytogenes WSLC1042 (serotype 4b) (Prokaryotes > Bacteria > Bacilli > Listeria)
Derived from the reference map by orthology, which does not show that the pathway is active here.

Reactions
  Hydrogen sulfide => L-Cysteine. O-Acetyl-L-serine + Hydrogen sulfide <=> L-Cysteine + Acetate (R00897, EC 2.5.1.47). Catalysed by cysteine synthase: AX24_13730.

Name of this pathway: Sulfur cycle - Listeria monocytogenes WSLC1042 (serotype 4b)
KEGG pathway lmox01320
Class: Pathway map

Sulfur is one of the six most common chemical elements CHNOPS that constitute living organisms. This map shows a biogeochemical cycle of sulfur compounds and how different microorganisms are responsible for chemical transformations under different environments including atmospheric, hydrospheric and lithospheric environments. Details of chemical reactions and responsible enzymes are shown in map00920 for Sulfur metabolism. Here chemical transformations are represented by KEGG modules, including sulfur reduction from elemental sulfur to hydrogen sulfide by sulfur-reducing bacteria and archaea, sulfide oxidation from hydrogen sulfide to elemental sulfur by sulfur-oxidizing phototrophs, sulfur oxidataion from thiosulfate to sulfate by sulfur-oxidizing chemotrophs, dissimilatory sulfate reduction by sulfate-reducing bacteria and archaea, and assimilatory sulfate reduction by both prokaryotes and eukaryotes excluding animals.

Modules complete in this genome
  Cysteine biosynthesis, serine => cysteine (M00021)
